Drug metabolism in Enterococcus faecium E2883
Subsystem of AGORA2 Enterococcus faecium E2883, a genome-scale metabolic model of Enterococcus faecium E2883, version 2.01. It holds 4 reactions and 2 genes.

1. Chloramphenicol Microbiota nitroreduction
   Chloramphenicol + H+ + NADPH <-> H2O + NADP+ + Nitrosochloramphenicol  (cytosol)
   Genes: 1138922.3.2587.peg

2. Clonazepam Microbiota nitroreduction
   Clonazepam + 3 H+ + 3 NADPH <-> 7-Aminoclonazepam + 2 H2O + 3 NADP+  (cytosol)
   Genes: 1138922.3.2587.peg

3. Cytidine Deaminase (Gemcitabine)
   Gemcitabine + H2O + H+ -> 2,2-Difluorodeoxyuridine + Ammonium  (cytosol)
   Genes: 1138922.3.2402.peg

4. Nitrazepam Microbiota nitroreduction
   3 H+ + 3 NADPH + Nitrazepam, Benzalin, Neozepam <-> 7-Amino Nitrozepam + 2 H2O + 3 NADP+  (cytosol)
   Genes: 1138922.3.2587.peg

Genes: 1138922.3.2587.peg, 1138922.3.2402.peg